Cardiolipin Biosynthesis CL(15:0/a-15:0/i-18:0/19:0) (SMP0300585)

Organism: Mus musculus
Category: Metabolite Pathway / Metabolic

Summary:
Cardiolipin (CL) is an important component of the inner mitochondrial membrane where it constitutes about 20% of the total lipid composition. It is essential for the optimal function of numerous enzymes that are involved in mitochondrial energy metabolism (Wikipedia). Cardiolipin biosynthesis occurs mainly in the mitochondria, but there also exists an alternative synthesis route for CDP-diacylglycerol that takes place in the endoplasmic reticulum. This second route may supplement this pathway. All membrane-localized enzymes are coloured dark green in the image. First, dihydroxyacetone phosphate (or glycerone phosphate) from glycolysis is used by the cytosolic enzyme glycerol-3-phosphate dehydrogenase [NAD(+)] to synthesize sn-glycerol 3-phosphate. Second, the mitochondrial outer membrane enzyme glycerol-3-phosphate acyltransferase esterifies an acyl-group to the sn-1 position of sn-glycerol 3-phosphate to form 1-acyl-sn-glycerol 3-phosphate (lysophosphatidic acid or LPA). Third, the enzyme 1-acyl-sn-glycerol-3-phosphate acyltransferase converts LPA into phosphatidic acid (PA or 1,2-diacyl-sn-glycerol 3-phosphate) by esterifying an acyl-group to the sn-2 position of the glycerol backbone. PA is then transferred to the inner mitochondrial membrane to continue cardiolipin synthesis. Fourth, magnesium-dependent phosphatidate cytidylyltransferase catalyzes the conversion of PA into CDP-diacylglycerol. Fifth, CDP-diacylglycerol--glycerol-3-phosphate 3-phosphatidyltransferase synthesizes phosphatidylglycerophosphate (PGP). Sixth, phosphatidylglycerophosphatase and protein-tyrosine phosphatase dephosphorylates PGP to form phosphatidylglycerol (PG). Last, cardiolipin synthase catalyzes the synthesis of cardiolipin by transferring a phosphatidyl group from a second CDP-diacylglycerol to PG. It requires a divalent metal cation cofactor.

References:
PMID 3027100, PMID 3755721, PMID 3015943, PMID 1721057, PMID 16682971, PMID 16141072